Pathway: ABC transporters - Helicobacter pylori UM032
KEGG pathway hpyr02010
Organism: Helicobacter pylori UM032 (Prokaryotes > Bacteria > Campylobacterota > Helicobacter)
Derived from the reference map by orthology, which does not show that the pathway is active here.
Class: Environmental Information Processing > Membrane transport

Interactions and regulation (reference wiring, genes placed by orthology):
  L-Cystine is linked to the complex of K747_06230 [tcyB] + K747_13005 [tcyA] (relation type not given).
  Lipoprotein is linked to the complex of K747_09555 [lolD] + K747_08155 [lolC_E_F] (relation type not given).
  Lipopolysaccharide is linked to the complex of K747_07775 [lptB] + K747_03695 [lptG] + K747_12880 [lptF] (relation type not given).
  Betaine/Choline/L-Proline is linked to the complex of K747_11335 [opuA] + K747_11340 [opuC] (relation type not given).
  D-Methionine is linked to the complex of K747_08450 [metN] + K747_08455 [metI] + K747_08390 [metQ] (relation type not given).
  Dipeptide/Heme/5-Aminolevulinate is linked to the complex of K747_10185 [dppF] + K747_10175 [dppC] + K747_10170 [dppB] + K747_10165 [dppA] (relation type not given).
  Phospholipid is linked to the complex of K747_03865 [mlaF] + K747_03855 [mlaE] + K747_03870 [mlaD] (relation type not given).

Genes:
  K747_11340: osmoprotection protein [K05845, K05846]
  K747_11335: osmoprotection ATP-binding protein [K05847; EC 7.6.2.9]
  K747_03870: glycoside hydrolase family 43 [K02067]
  K747_03855: ABC transporter [K02066]
  K747_03865: sulfate ABC transporter ATP-binding protein [K02065]
  K747_13005: amino acid ABC transporter substrate-binding protein [K02424]
  K747_06230: cysteine ABC transporter permease [K10009]
  K747_08390: ABC transporter substrate-binding protein [K02073]
  K747_08455: ABC transporter permease [K02072]
  K747_08450: methionine ABC transporter ATP-binding protein [K02071]
  K747_10165: peptide ABC transporter substrate-binding protein [K12368]
  K747_10170: peptide ABC transporter permease [K12369]
  K747_10175: diguanylate cyclase [K12370]
  K747_10185: ABC transporter ATP-binding protein [K12372]
  K747_12800: microcin ABC transporter permease [K13894]
  K747_09935: ABC transporter permease [K13895]
  K747_12300: peptide ABC transporter ATP-binding protein [K13896]
  K747_08155: membrane protein [K09808]
  K747_09555: ABC transporter ATP-binding protein [K09810; EC 7.6.2.-]
  K747_12880: permease [K07091]
  K747_03695: permease [K11720]
  K747_07775: ABC transporter [K06861; EC 7.5.2.5]
  K747_07950: cell division protein FtsX [K09811]
  K747_07945: ABC transporter ATP-binding protein [K09812]
  K747_10510: ABC transporter permease [K11085; EC 7.5.2.6]
